Tropane, piperidine and pyridine alkaloid biosynthesis in Clostridium cellulolyticum (strain ATCC 35319 / DSM 5812 / JCM 6584 / H10)
Subsystem of Path2Models BMID000000140414, a genome-scale metabolic model of Clostridium cellulolyticum (strain ATCC 35319 / DSM 5812 / JCM 6584 / H10). It holds 4 reactions and 3 genes.
The model assigns no subsystems; reactions are grouped by the KEGG pathway of their KEGG reaction, so a group may be only a fragment of its pathway. Arrows are two-way because the pipeline did not curate directions.

1. L-Phenylalanine:2-oxoglutarate aminotransferase (MNXR32168_i), EC 2.6.1.1, 2.6.1.24, 2.6.1.42, 2.6.1.5, 2.6.1.57, 2.6.1.58, 2.6.1.60, 2.6.1.7, 2.6.1.9
   2-oxoglutarate + L-phenylalanine <=> keto-phenylpyruvate + L-glutamate  (intracellular)
   Genes: Ccel_0383 or Ccel_1965 or MetaCyc_GJET_2010_MONOMER
   KEGG R00694

2. L-phenylalanine:pyruvate aminotransferase (MNXR8072_i), EC 2.6.1.58
   pyruvate + L-phenylalanine <=> keto-phenylpyruvate + L-alanine zwitterion  (intracellular)
   Genes: Ccel_0383 or Ccel_1965
   KEGG R00692

3. L-Lysine:NAD+ 6-oxidoreductase (deaminating) (MNXR7284_i), EC 1.4.1.18
   H2O + L-lysinium(1+) + NAD(+) <=> H(+) + NADH(2-) + NH4(+) + allysine zwitterion  (intracellular)
   KEGG R00446

4. (S)-2-Amino-6-oxohexanoate hydro-lyase (spontaneous) (MNXR317_i), EC 1.4.1.18
   H(+) + H2O + L-1-piperideine-6-carboxylate <=> allysine zwitterion  (intracellular)
   KEGG R02317

Genes: Ccel_0383, Ccel_1965, MetaCyc_GJET_2010_MONOMER